Cell Envelope Biosynthesis in an organism or community that the file does not name
Subsystem of SRR9220156.asm1 (Gibbons-Lab/2021_microbiome_course_data), a genome-scale metabolic model of an organism or community that the file does not name. It holds 53 reactions and 40 genes.
The model file names no subsystems; reactions are grouped by the subsystem or pathway that their identifiers have in BiGG, VMH, KEGG or MetaCyc, so a group may be only a fragment of its pathway.

reaction | equation | compartment | EC | gene rule | PMID
3HAD80: 3-hydroxyacyl-[acyl-carrier-protein] dehydratase (n-C8:0) | (R)-3-Hydroxyoctanoyl-[acyl-carrier protein] => H2O + Trans-Oct-2-enoyl-[acyl-carrier protein] | cytosol | 2.3.1.-, 2.3.1.85, 2.3.1.86, 4.2.1.58, 4.2.1.59, 4.2.1.61 | k141_207_172 or k141_30_45 | -
EAR80x: Enoyl-[acyl-carrier-protein] reductase (NADH) (n-C8:0) | H+ + NADH + Trans-Oct-2-enoyl-[acyl-carrier protein] => NAD+ + Octanoyl-ACP (n-C8:0ACP) | cytosol | 2.3.1.- | k141_246_35 | -
FA80ACPHi: Fatty-acyl-ACP hydrolase | H2O + Octanoyl-ACP (n-C8:0ACP) => Acyl carrier protein + H+ + Octanoate (n-C8:0) | cytosol | 3.1.2.21 | k141_276_11 | -
AACPS2: Acyl-[acyl-carrier-protein] synthetase  (n-C14:1) | Acyl carrier protein + ATP + Tetradecenoate (n-C14:1) => AMP + Diphosphate + Cis-tetradec-7-enoyl-[acyl-carrier protein] (n-C14:1) | cytosol | 6.2.1.20 | k141_283_37 or (k141_207_51 and k141_283_37) | -
FA141ACPHi: Fatty-acyl-ACP hydrolase | H2O + Cis-tetradec-7-enoyl-[acyl-carrier protein] (n-C14:1) => Acyl carrier protein + H+ + Tetradecenoate (n-C14:1) | cytosol | 3.1.2.14 | k141_276_11 or k141_78_13 | -
AACPS4: Acyl-[acyl-carrier-protein] synthetase  (n-C16:1) | Acyl carrier protein + ATP + Hexadecenoate (n-C16:1) => AMP + Cis-hexadec-9-enoyl-[acyl-carrier protein] (n-C16:1) + Diphosphate | cytosol | - | k141_283_37 or (k141_207_51 and k141_283_37) | -
FA161ACPHi: Fatty-acyl-ACP hydrolase | H2O + Cis-hexadec-9-enoyl-[acyl-carrier protein] (n-C16:1) => Acyl carrier protein + H+ + Hexadecenoate (n-C16:1) | cytosol | 3.1.2.14 | k141_276_11 or k141_78_13 | -
AACPS7: Acyl-[acyl-carrier-protein] synthetase  (n-C12:0) | Acyl carrier protein + ATP + Dodecanoate (n-C12:0) => AMP + Dodecanoyl-ACP (n-C12:0ACP) + Diphosphate | cytosol | 6.2.1. | k141_283_37 or (k141_207_51 and k141_283_37) | -
FA120ACPHi: Fatty-acyl-ACP hydrolase | Dodecanoyl-ACP (n-C12:0ACP) + H2O => Acyl carrier protein + Dodecanoate (n-C12:0) + H+ | cytosol | 3.1.2.21 | k141_276_11 or k141_78_13 | -
AACPS9: Acyl-[acyl-carrier-protein] synthetase  (n-C8:0) | Acyl carrier protein + ATP + Octanoate (n-C8:0) => AMP + Octanoyl-ACP (n-C8:0ACP) + Diphosphate | cytosol | 6.2.1. | k141_283_37 or (k141_207_51 and k141_283_37) | -
EAR80y: Enoyl-[acyl-carrier-protein] reductase (NADPH) (n-C8:0) | H+ + NADPH + Trans-Oct-2-enoyl-[acyl-carrier protein] => NADP+ + Octanoyl-ACP (n-C8:0ACP) | cytosol | 2.3.1.86 | k141_246_35 | -
ALAALAr: D-alanine-D-alanine ligase (reversible) | 2 D-Alanine + ATP <=> ADP + D-Alanyl-D-alanine + H+ + Phosphate | cytosol | 6.3.2.4 | k141_224_33 or k141_285_20 | -
UGMDDS: UDP-N-acetylmuramoyl-L-alanyl-D-glutamyl-meso-2,6-diaminopimeloyl-D-alanyl-D-alanine synthetase | D-Alanyl-D-alanine + ATP + UDP-N-acetylmuramoyl-L-alanyl-D-gamma-glutamyl-meso-2,6-diaminopimelate => ADP + H+ + Phosphate + UDP-N-acetylmuramoyl-L-alanyl-D-glutamyl-meso-2,6-diaminopimeloyl-D-alanyl-D-alanine | cytosol | 6.3.2.10 | k141_285_26 | -
PAPPT3: Phospho-N-acetylmuramoyl-pentapeptide-transferase (meso-2,6-diaminopimelate) | Undecaprenyl phosphate + UDP-N-acetylmuramoyl-L-alanyl-D-glutamyl-meso-2,6-diaminopimeloyl-D-alanyl-D-alanine => Undecaprenyl-diphospho-N-acetylmuramoyl-L-alanyl-D-glutamyl-meso-2,6-diaminopimeloyl-D-alanyl-D-alanine + UMP | cytosol | 2.7.8.13 | k141_285_25 | -
UAGPT3: UDP-N-acetylglucosamine-N-acetylmuramyl-(pentapeptide)pyrophosphoryl-undecaprenol N-acetylglucosamine transferase | UDP-N-acetyl-D-glucosamine + Undecaprenyl-diphospho-N-acetylmuramoyl-L-alanyl-D-glutamyl-meso-2,6-diaminopimeloyl-D-alanyl-D-alanine => H+ + Undecaprenyl-diphospho-N-acetylmuramoyl-(N-acetylglucosamine)-L-ala-D-glu-meso-2,6-diaminopimeloyl-D-ala-D-ala + UDP | cytosol | 2.4.1.227 | k141_285_22 | -
ETHAAL: Ethanolamine ammonia-lyase | Ethanolamine => Acetaldehyde + Ammonium | cytosol | 4.3.1.7 | k141_282_38 or (k141_282_37 and k141_282_38) | -
FACOAL100t2pp: Fatty-acid-CoA ligase (decanoate transport via vectoral Co-A coupling) | ATP [cytosol] + CoA [cytosol] + Decanoate (n-C10:0) [periplasm] + H+ [periplasm] => AMP [cytosol] + Decanoyl-CoA (n-C10:0CoA) [cytosol] + H+ [cytosol] + Diphosphate [cytosol] | several | - | k141_110_76 or k141_72_112 or k141_72_6 | -
FACOAE100: Fatty-acid-CoA thioesterase (decanoate) | Decanoyl-CoA (n-C10:0CoA) + H2O => CoA + Decanoate (n-C10:0) + H+ | cytosol | 3.1.2.2 | k141_223_9 | -
FACOAL120t2pp: Fatty-acid-CoA ligase (dodecanoate transport via vectoral Co-A coupling) | ATP [cytosol] + CoA [cytosol] + Dodecanoate (n-C12:0) [periplasm] + H+ [periplasm] => AMP [cytosol] + Dodecanoyl-CoA (n-C12:0CoA) [cytosol] + H+ [cytosol] + Diphosphate [cytosol] | several | - | k141_110_76 or k141_72_112 or k141_72_6 | -
FACOAE120: Fatty-acid-CoA thioesterase (dodecanoate) | Dodecanoyl-CoA (n-C12:0CoA) + H2O => CoA + Dodecanoate (n-C12:0) + H+ | cytosol | 3.1.2.2 | k141_223_9 | -
FACOAL140t2pp: Fatty-acid-CoA ligase (tetradecanoate transport via vectoral Co-A coupling) | ATP [cytosol] + CoA [cytosol] + H+ [periplasm] + Tetradecanoate (n-C14:0) [periplasm] => AMP [cytosol] + H+ [cytosol] + Diphosphate [cytosol] + Tetradecanoyl-CoA (n-C14:0CoA) [cytosol] | several | - | k141_110_76 or k141_72_112 or k141_72_6 | -
FACOAE140: Fatty-acid-CoA thioesterase (tetradecanoate) | H2O + Tetradecanoyl-CoA (n-C14:0CoA) => CoA + H+ + Tetradecanoate (n-C14:0) | cytosol | 3.1.2.2 | k141_223_9 | -
FACOAL141t2pp: Fatty-acid-CoA ligase (tetradecenoate transport via vectoral Co-A coupling) | ATP [cytosol] + CoA [cytosol] + H+ [periplasm] + Tetradecenoate (n-C14:1) [periplasm] => AMP [cytosol] + H+ [cytosol] + Diphosphate [cytosol] + Tetradecenoyl-CoA (n-C14:1CoA) [cytosol] | several | - | k141_110_76 or k141_72_112 or k141_72_6 | -
FACOAE141: Fatty-acid-CoA thioesterase (tetradecenoate) | H2O + Tetradecenoyl-CoA (n-C14:1CoA) => CoA + H+ + Tetradecenoate (n-C14:1) | cytosol | - | k141_223_9 | -
FACOAL160t2pp: Fatty-acid-CoA ligase (hexadecanoate transport via vectoral Co-A coupling) | ATP [cytosol] + CoA [cytosol] + H+ [periplasm] + Hexadecanoate (n-C16:0) [periplasm] => AMP [cytosol] + H+ [cytosol] + Palmitoyl-CoA (n-C16:0CoA) [cytosol] + Diphosphate [cytosol] | several | - | k141_110_76 or k141_72_112 or k141_72_6 | -
FACOAE160: Fatty-acid-CoA thioesterase (hexadecanoate) | H2O + Palmitoyl-CoA (n-C16:0CoA) => CoA + H+ + Hexadecanoate (n-C16:0) | cytosol | 3.1.2.2, 3.1.2.22 | k141_223_9 | -
FACOAL161t2pp: Fatty-acid-CoA ligase (hexadecenoate transport via vectoral Co-A coupling) | ATP [cytosol] + CoA [cytosol] + H+ [periplasm] + Hexadecenoate (n-C16:1) [periplasm] => AMP [cytosol] + H+ [cytosol] + Hexadecenoyl-CoA (n-C16:1CoA) [cytosol] + Diphosphate [cytosol] | several | - | k141_110_76 or k141_72_112 or k141_72_6 | -
FACOAE161: Fatty-acid-CoA thioesterase (hexadecenoate) | H2O + Hexadecenoyl-CoA (n-C16:1CoA) => CoA + H+ + Hexadecenoate (n-C16:1) | cytosol | - | k141_223_9 | -
FACOAL180t2pp: Fatty-acid-CoA ligase (octadecanoate transport via vectoral Co-A coupling) | ATP [cytosol] + CoA [cytosol] + H+ [periplasm] + Octadecanoate (n-C18:0) [periplasm] => AMP [cytosol] + H+ [cytosol] + Diphosphate [cytosol] + Stearoyl-CoA (n-C18:0CoA) [cytosol] | several | - | k141_110_76 or k141_72_112 or k141_72_6 | -
FACOAE180: Fatty-acid-CoA thioesterase (octadecanoate) | H2O + Stearoyl-CoA (n-C18:0CoA) => CoA + H+ + Octadecanoate (n-C18:0) | cytosol | 3.1.2.2 | k141_223_9 | -
FACOAL181t2pp: Fatty-acid-CoA ligase (octadecenoate transport via vectoral Co-A coupling) | ATP [cytosol] + CoA [cytosol] + H+ [periplasm] + Octadecenoate (n-C18:1) [periplasm] => AMP [cytosol] + H+ [cytosol] + Octadecenoyl-CoA (n-C18:1CoA) [cytosol] + Diphosphate [cytosol] | several | - | k141_110_76 or k141_72_112 or k141_72_6 | -
FACOAE181: Fatty-acid-CoA thioesterase (octadecenoate) | H2O + Octadecenoyl-CoA (n-C18:1CoA) => CoA + H+ + Octadecenoate (n-C18:1) | cytosol | - | k141_223_9 | -
FACOAL60t2pp: Fatty-acid-CoA ligase (hexanoate transport via vectoral Co-A coupling) | ATP [cytosol] + CoA [cytosol] + H+ [periplasm] + Hexanoate (n-C6:0) [periplasm] => AMP [cytosol] + H+ [cytosol] + Hexanoyl-CoA (n-C6:0CoA) [cytosol] + Diphosphate [cytosol] | several | - | k141_110_76 or k141_72_112 or k141_72_6 | -
FACOAE60: Fatty-acid-CoA thioesterase (hexanoate) | H2O + Hexanoyl-CoA (n-C6:0CoA) => CoA + H+ + Hexanoate (n-C6:0) | cytosol | - | k141_223_9 | -
FACOAL80t2pp: Fatty-acid-CoA ligase (octanoate transport via vectoral Co-A coupling) | ATP [cytosol] + CoA [cytosol] + H+ [periplasm] + Octanoate (n-C8:0) [periplasm] => AMP [cytosol] + H+ [cytosol] + Octanoyl-CoA (n-C8:0CoA) [cytosol] + Diphosphate [cytosol] | several | - | k141_110_76 or k141_72_112 or k141_72_6 | -
FACOAE80: Fatty-acid-CoA thioesterase (octanoate) | H2O + Octanoyl-CoA (n-C8:0CoA) => CoA + H+ + Octanoate (n-C8:0) | cytosol | - | k141_223_9 | -
G1PACT: Glucosamine-1-phosphate N-acetyltransferase | Acetyl-CoA + D-Glucosamine 1-phosphate => N-Acetyl-D-glucosamine 1-phosphate + CoA + H+ | cytosol | 2.3.1.157, 2.3.1.4 | k141_222_17 | -
UAGDP: UDP-N-acetylglucosamine diphosphorylase | N-Acetyl-D-glucosamine 1-phosphate + H+ + UTP => Diphosphate + UDP-N-acetyl-D-glucosamine | cytosol | 2.7.7.23 | k141_222_17 | -
UAGCVT: UDP-N-acetylglucosamine 1-carboxyvinyltransferase | Phosphoenolpyruvate + UDP-N-acetyl-D-glucosamine => Phosphate + UDP-N-acetyl-3-O-(1-carboxyvinyl)-D-glucosamine | cytosol | 2.5.1.7 | k141_63_34 | -
UAPGR: UDP-N-acetylenolpyruvoylglucosamine reductase | H+ + NADPH + UDP-N-acetyl-3-O-(1-carboxyvinyl)-D-glucosamine => NADP+ + UDP-N-acetylmuramate | cytosol | 1.3.1.98 | k141_177_46 or k141_22_1 | -
UAMAS: UDP-N-acetylmuramoyl-L-alanine synthetase | L-Alanine + ATP + UDP-N-acetylmuramate => ADP + H+ + Phosphate + UDP-N-acetylmuramoyl-L-alanine | cytosol | 6.3.2.8 | k141_208_19 or k141_285_21 | -
UAMAGS: UDP-N-acetylmuramoyl-L-alanyl-D-glutamate synthetase | ATP + D-Glutamate + UDP-N-acetylmuramoyl-L-alanine => ADP + H+ + Phosphate + UDP-N-acetylmuramoyl-L-alanyl-D-glutamate | cytosol | 6.3.2.9 | k141_285_24 | -
UAAGDS: UDP-N-acetylmuramoyl-L-alanyl-D-glutamyl-meso-2,6-diaminopimelate synthetase | Meso-2,6-Diaminoheptanedioate + ATP + UDP-N-acetylmuramoyl-L-alanyl-D-glutamate => ADP + H+ + Phosphate + UDP-N-acetylmuramoyl-L-alanyl-D-gamma-glutamyl-meso-2,6-diaminopimelate | cytosol | 6.3.2.13 | k141_285_27 | -
GALUi: UTP-glucose-1-phosphate uridylyltransferase (irreversible) | D-Glucose 1-phosphate + H+ + UTP => Diphosphate + UDPglucose | cytosol | 2.7.7.64, 2.7.7.9 | k141_189_54 or k141_43_3 or (k141_189_51 and k141_43_3) | -
GF6PTA: Glutamine-fructose-6-phosphate transaminase | D-Fructose 6-phosphate + L-Glutamine => D-Glucosamine 6-phosphate + L-Glutamate | cytosol | 2.6.1.16 | k141_222_18 | -
PGAMT: Phosphoglucosamine mutase | D-Glucosamine 1-phosphate <=> D-Glucosamine 6-phosphate | cytosol | 5.4.2.10 | k141_63_47 | -
GLUR: Glutamate racemase | D-Glutamate <=> L-Glutamate | cytosol | 5.1.1.3 | k141_9_74 | -
MI1PP: Myo-inositol 1-phosphatase | H2O + 1D-myo-Inositol 1-phosphate => Myo-Inositol + Phosphate | cytosol | 3.1.3.25 | k141_24_18 or k141_286_12 | -
UDCPDP: Undecaprenyl-diphosphatase | H2O + Undecaprenyl diphosphate => H+ + Phosphate + Undecaprenyl phosphate | cytosol | - | k141_206_35 or k141_246_24 or k141_53_22 | -
UDCPDPex: Undecaprenyl-diphosphatase (periplasm) | H2O + Undecaprenyl diphosphate => H+ + Phosphate + Undecaprenyl phosphate | extracellular space | - | k141_53_22 | -
GDPMNH: GDP-mannose mannosyl hydrolase | GDP-D-mannose + H2O => GDP + H+ + D-Mannose | cytosol | - | k141_189_42 | -
GDPMNP: GDP-mannose phyrophosphatase | GDP-D-mannose + H2O => GMP + 2 H+ + D-Mannose 1-phosphate | cytosol | 3.6.1.-, 3.6.1.21 | k141_140_8 | -
MAN1PT2: Mannose-1-phosphate guanylyltransferase (GDP) | GDP + H+ + D-Mannose 1-phosphate => GDP-D-mannose + Phosphate | cytosol | 2.7.7.22 | k141_189_44 or k141_189_54 | -